# Cardiolipin Biosynthesis CL(i-13:0/i-18:0/i-15:0/a-17:0)[rac] (PW551330)

Organism: Mus musculus
Category: Metabolic
Propagated by homology from PW482520

## Description
Cardiolipin (CL) is an important component of the inner mitochondrial membrane where it constitutes about 20% of the total lipid composition. It is essential for the optimal function of numerous enzymes that are involved in mitochondrial energy metabolism (Wikipedia). Cardiolipin biosynthesis occurs mainly in the mitochondria, but there also exists an alternative synthesis route for CDP-diacylglycerol that takes place in the endoplasmic reticulum. This second route may supplement this pathway. All membrane-localized enzymes are coloured dark green in the image. First, dihydroxyacetone phosphate (or glycerone phosphate) from glycolysis is used by the cytosolic enzyme glycerol-3-phosphate dehydrogenase [NAD(+)] to synthesize sn-glycerol 3-phosphate. Second, the mitochondrial outer membrane enzyme glycerol-3-phosphate acyltransferase esterifies an acyl-group to the sn-1 position of sn-glycerol 3-phosphate to form 1-acyl-sn-glycerol 3-phosphate (lysophosphatidic acid or LPA). Third, the enzyme 1-acyl-sn-glycerol-3-phosphate acyltransferase converts LPA into phosphatidic acid (PA or 1,2-diacyl-sn-glycerol 3-phosphate) by esterifying an acyl-group to the sn-2 position of the glycerol backbone. PA is then transferred to the inner mitochondrial membrane to continue cardiolipin synthesis. Fourth, magnesium-dependent phosphatidate cytidylyltransferase catalyzes the conversion of PA into CDP-diacylglycerol. Fifth, CDP-diacylglycerol--glycerol-3-phosphate 3-phosphatidyltransferase synthesizes phosphatidylglycerophosphate (PGP). Sixth, phosphatidylglycerophosphatase and protein-tyrosine phosphatase dephosphorylates PGP to form phosphatidylglycerol (PG). Last, cardiolipin synthase catalyzes the synthesis of cardiolipin by transferring a phosphatidyl group from a second CDP-diacylglycerol to PG. It requires a divalent metal cation cofactor.

## Reactions among these elements
1. Dihydroxyacetone phosphate + NADH => Glycerol 3-phosphate + NAD; catalysed by Glycerol-3-phosphate dehydrogenase [NAD(+)], cytoplasmic (Gpd1)
2. Isotridecanoyl-CoA + Glycerol 3-phosphate => Coenzyme A + LysoPA(i-13:0/0:0); catalysed by Glycerol-3-phosphate acyltransferase
3. LysoPA(i-13:0/0:0) + Isooctadecanoyl-CoA => PA(i-13:0/i-18:0) + Coenzyme A; catalysed by 1-Acyl-sn-glycerol-3-phosphate acyltransferase epsilon
4. Cytidine triphosphate + PA(i-13:0/i-18:0) => Pyrophosphate + CDP-DG(i-13:0/i-18:0); catalysed by Phosphatidate cytidylyltransferase 2
5. CDP-DG(i-13:0/i-18:0) + Glycerol 3-phosphate => PGP(i-13:0/i-18:0) + Cytidine monophosphate; catalysed by CDP-diacylglycerol--glycerol-3-phosphate 3-phosphatidyltransferase, mitochondrial

## Proteins
Glycerol-3-phosphate dehydrogenase [NAD(+)], cytoplasmic (Gpd1, P13707); Glycerol-3-phosphate dehydrogenase [NAD(+)], cytoplasmic (Gpd1, Q5DTS5); 1-Acyl-sn-glycerol-3-phosphate acyltransferase epsilon (Agpat5, Q9D1E8); 1-acyl-sn-glycerol-3-phosphate acyltransferase epsilon (Agpat5, Q8CGN6); Phosphatidate cytidylyltransferase 2 (Cds2, Q99L43); Phosphatidate cytidylyltransferase 2 (Cds2, Q6NSU1); CDP-diacylglycerol--glycerol-3-phosphate 3-phosphatidyltransferase, mitochondrial (Pgs1, Q8BHF7); CDP-diacylglycerol--glycerol-3-phosphate 3-phosphatidyltransferase, mitochondrial (Pgs1, Q8R4R7); Phosphatidylglycerophosphatase and protein-tyrosine phosphatase 1 (Ptpmt1, Q66GT5); Phosphatidylglycerophosphatase and protein-tyrosine phosphatase 1 (Ptpmt1, Q9D622); Glycerol-3-phosphate acyltransferase; Cardiolipin synthase

## Genes in the diagram
Gpam, Crls1

## Metabolites
CDP-DG(i-13:0/i-18:0); CDP-DG(i-15:0/a-17:0); Coenzyme A; Cytidine monophosphate; Cytidine triphosphate; Dihydroxyacetone phosphate; Glycerol 3-phosphate; Hydrogen Ion; Isooctadecanoyl-CoA; Isotridecanoyl-CoA; LysoPA(i-13:0/0:0); NAD; NADH; PA(i-13:0/i-18:0); PG(16:0/16:0); PGP(i-13:0/i-18:0); Phosphate; Pyrophosphate; Water